AGORA 1.03 Staphylococcus hominis subsp. hominis C80: Pentose and glucuronate interconversions
Organism: Staphylococcus hominis subsp. hominis C80
5 reactions and 6 genes.

1. L-arabinitol:NADP oxidoreductase (ABTOXy)
   L-arabinitol + Nicotinamide adenine dinucleotide phosphate ⇌ L-arabinose + proton + Nicotinamide adenine dinucleotide phosphate - reduced  (cytosol)
   Genes: g.1455.peg.1344 or g.1455.peg.613

2. D ribose aldose ketose isomerase (DRIBI)
   D-ribose ⇌ D-ribulose  (cytosol)
   Genes: g.1455.peg.185

3. L-ribulose-5-phosphate 3-epimerase (RB5PE)
   L-Ribulose 5-phosphate ⇌ L-Xylulose 5-phosphate  (cytosol)
   Genes: 435837.3.peg.1668

4. UDPglucoseNAD+ oxidoreductase (UDPGDr)
   Water + 2 Nicotinamide adenine dinucleotide + UDPglucose ⇌ 3 proton + 2 Nicotinamide adenine dinucleotide - reduced + UDP-D-glucuronate  (cytosol)
   Genes: g.1455.peg.1268

5. xylose isomerase (XYLI1), EC 5.3.1.5
   aldehydo-D-xylose ⇌ D-xylulose  (cytosol)
   Genes: g.1455.peg.560